Methanofuran Biosynthesis in an organism or community that the file does not name
Subsystem of 2015_12_10_model (marichards/methanococcus), a genome-scale metabolic model of an organism or community that the file does not name. It holds 7 reactions and 6 genes.

reaction | equation | compartment | EC | gene rule | PMID
rxn00529[c0]: L-Tyrosine carboxylase | H+ + L-Tyrosine -> CO2 + Tyramine | cytosol | 4.1.1.25, 4.1.1.28 | mmp0131 | -
MfnD: Tyramine-glutamate ligase | ATP + L-Glutamate + Tyramine -> H+ + Phosphate + ADP + gamma-Glutamyl-tyramine[c0] | cytosol | - | mmp0564 | -
F1PPc: 5-(aminomethyl)-3-furanmethanol-pyrophosphate condensation | gamma-Glutamyl-tyramine[c0] + 5-(aminomethyl)-3-furanmethanol-pyrophosphate[c0] -> PPi + 4((4-(2-aminoethyl)phenoxy)methyl)-2-furanmethanamine[c0] | cytosol | - | mmp0072 | -
MFs: Methanofuran synthase | 3 L-Glutamate + H2 + 4((4-(2-aminoethyl)phenoxy)methyl)-2-furanmethanamine[c0] -> 2 H2O + 2 NH3 + Methanofuran | cytosol | - | - | -
MfnB: Tyramine-glutamate ligase | Glycerone-phosphate + Glyceraldehyde3-phosphate -> H+ + 2 H2O + Phosphate + 4-(hydroxymethyl)-2-furancarboxaldehyde-phosphate[c0] | cytosol | - | mmp0708 | -
MfnC: 4-HCF-P:alanine aminotransferase | L-Alanine + 4-(hydroxymethyl)-2-furancarboxaldehyde-phosphate[c0] -> Pyruvate + 5-(aminomethyl)-3-furanmethanol-phosphate[c0] | cytosol | - | mmp1072 | -
F1Pp: 5-(aminomethyl)-3-furanmethanol-phosphate phosphorylase | ATP + 5-(aminomethyl)-3-furanmethanol-phosphate[c0] -> ADP + 5-(aminomethyl)-3-furanmethanol-pyrophosphate[c0] | cytosol | - | mmp1399 | -